AGORA2 Escherichia coli 101 1: Transport, periplasmatic (part 4 of 5)
Organism: Escherichia coli 101 1
1129 reactions.

676. beta-glucuronidase reaction product export Isosorbide 5-Mononitrate, periplasmatic
   Isosorbide 5-Mononitrate [cytosol] → Isosorbide 5-Mononitrate [periplasm]

677. Isosorbide 5-Mononitrate  diffusion extracellular to periplasm
   Isosorbide 5-Mononitrate [extracellular space] ⇌ Isosorbide 5-Mononitrate [periplasm]

678. Ketoprofen Glucuronide diffusion extracellular to periplasm
   Ketoprofen Glucuronide [extracellular space] ⇌ Ketoprofen Glucuronide [periplasm]

679. Glucuronate transport in via proton symport Ketoprofen Glucuronide, periplasmatic
   proton [periplasm] + Ketoprofen Glucuronide [periplasm] → proton [cytosol] + Ketoprofen Glucuronide [cytosol]

680. beta-glucuronidase reaction product export Ketoprofen (2-(3-Benzoylphenyl)Propionic Acid), periplasmatic
   Ketoprofen (2-(3-Benzoylphenyl)Propionic Acid) [cytosol] → Ketoprofen (2-(3-Benzoylphenyl)Propionic Acid) [periplasm]

681. Ketoprofen (2-(3-Benzoylphenyl)Propionic Acid) diffusion extracellular to periplasm
   Ketoprofen (2-(3-Benzoylphenyl)Propionic Acid) [extracellular space] ⇌ Ketoprofen (2-(3-Benzoylphenyl)Propionic Acid) [periplasm]

682. potassium diffusion extracellular to periplasm
   potassium [extracellular space] ⇌ potassium [periplasm]

683. potassium transport via uniport reversible (facilitated diffusion), periplasmatic
   potassium [periplasm] ⇌ potassium [cytosol]

684. potassium proton antiporter irreversible, periplasmatic
   proton [periplasm] + potassium [cytosol] → proton [cytosol] + potassium [periplasm]

685. Lactulose diffusion extracellular to periplasm
   Lactulose [extracellular space] ⇌ Lactulose [periplasm]

686. Lactulose transport via proton symport, periplasmatic
   proton [periplasm] + Lactulose [periplasm] ⇌ proton [cytosol] + Lactulose [cytosol]

687. D-lactate diffusion extracellular to periplasm
   D-lactate [extracellular space] ⇌ D-lactate [periplasm]

688. D-Lactate Transport via Proton Symport, periplasmatic
   proton [periplasm] + D-lactate [periplasm] ⇌ proton [cytosol] + D-lactate [cytosol]

689. L-lactate diffusion extracellular to periplasm
   L-lactate [extracellular space] ⇌ L-lactate [periplasm]

690. L-Lactate Reversible Transport via Proton Symport, periplasmatic
   proton [periplasm] + L-lactate [periplasm] ⇌ proton [cytosol] + L-lactate [cytosol]

691. Lactose diffusion extracellular to periplasm
   Lactose [extracellular space] ⇌ Lactose [periplasm]

692. lactose transport via ABC system (import), periplasmatic
   ATP [cytosol] + Water [cytosol] + Lactose [periplasm] → ADP [cytosol] + proton [cytosol] + Lactose [cytosol] + hydrogenphosphate [cytosol]

693. Lactose transport via proton symport, periplasmatic
   proton [periplasm] + Lactose [periplasm] ⇌ proton [cytosol] + Lactose [cytosol]

694. L-cysteate(1-) diffusion extracellular to periplasm
   L-cysteate(1-) [extracellular space] ⇌ L-cysteate(1-) [periplasm]

695. L-cysteate transport via ABC system, periplasmatic
   L-cysteate(1-) [periplasm] + ATP [cytosol] + Water [cytosol] → L-cysteate(1-) [cytosol] + ADP [cytosol] + proton [cytosol] + hydrogenphosphate [cytosol]

696. L-leucine diffusion extracellular to periplasm
   L-leucine [extracellular space] ⇌ L-leucine [periplasm]

697. L-leucine transport via ABC system, periplasmatic
   ATP [cytosol] + Water [cytosol] + L-leucine [periplasm] → ADP [cytosol] + proton [cytosol] + L-leucine [cytosol] + hydrogenphosphate [cytosol]

698. L-leucine reversible transport via proton symport, periplasmatic
   proton [periplasm] + L-leucine [periplasm] ⇌ proton [cytosol] + L-leucine [cytosol]

699. beta-glucuronidase reaction product export Losartan-E3174/ losartan-M6, periplasmatic
   Losartan-E3174/ losartan-M6 [cytosol] → Losartan-E3174/ losartan-M6 [periplasm]

700. Losartan-E3174/ losartan-M6 diffusion extracellular to periplasm
   Losartan-E3174/ losartan-M6 [extracellular space] ⇌ Losartan-E3174/ losartan-M6 [periplasm]

701. Losartan-N1-glucuronide diffusion extracellular to periplasm
   Losartan-N1-glucuronide [extracellular space] ⇌ Losartan-N1-glucuronide [periplasm]

702. Glucuronate transport in via proton symport Losartan-N1-glucuronide, periplasmatic
   proton [periplasm] + Losartan-N1-glucuronide [periplasm] → proton [cytosol] + Losartan-N1-glucuronide [cytosol]

703. Losartan-M4 (glucuronide derivative) diffusion extracellular to periplasm
   Losartan-M4 (glucuronide derivative) [extracellular space] ⇌ Losartan-M4 (glucuronide derivative) [periplasm]

704. Glucuronate transport in via proton symport Losartan-M4 (glucuronide derivative), periplasmatic
   proton [periplasm] + Losartan-M4 (glucuronide derivative) [periplasm] → proton [cytosol] + Losartan-M4 (glucuronide derivative) [cytosol]

705. Losartan-N2-glucuronide / Losartan-M7 diffusion extracellular to periplasm
   Losartan-N2-glucuronide / Losartan-M7 [extracellular space] ⇌ Losartan-N2-glucuronide / Losartan-M7 [periplasm]

706. Glucuronate transport in via proton symport Losartan-N2-glucuronide / Losartan-M7, periplasmatic
   proton [periplasm] + Losartan-N2-glucuronide / Losartan-M7 [periplasm] → proton [cytosol] + Losartan-N2-glucuronide / Losartan-M7 [cytosol]

707. beta-glucuronidase reaction product export Losartan, periplasmatic
   Losartan [cytosol] → Losartan [periplasm]

708. Losartan diffusion extracellular to periplasm
   Losartan [extracellular space] ⇌ Losartan [periplasm]

709. Glycodeoxycholic Acid diffusion extracellular to periplasm
   Glycodeoxycholic Acid [extracellular space] ⇌ Glycodeoxycholic Acid [periplasm]

710. Maltohexaose diffusion extracellular to periplasm
   Maltohexaose [extracellular space] ⇌ Maltohexaose [periplasm]

711. maltohexaose transport via ABC system, periplasmatic
   ATP [cytosol] + Water [cytosol] + Maltohexaose [periplasm] → ADP [cytosol] + proton [cytosol] + Maltohexaose [cytosol] + hydrogenphosphate [cytosol]

712. maltotriose diffusion extracellular to periplasm
   maltotriose [extracellular space] ⇌ maltotriose [periplasm]

713. Maltotriose transport via ABC system, periplasmatic, EC 3.6.3
   ATP [cytosol] + Water [cytosol] + maltotriose [periplasm] → ADP [cytosol] + proton [cytosol] + maltotriose [cytosol] + hydrogenphosphate [cytosol]

714. Maltose diffusion extracellular to periplasm
   Maltose [extracellular space] ⇌ Maltose [periplasm]

715. maltose transport via ABC system, periplasmatic, EC 3.6.3.19
   ATP [cytosol] + Water [cytosol] + Maltose [periplasm] → ADP [cytosol] + proton [cytosol] + Maltose [cytosol] + hydrogenphosphate [cytosol]

716. maltose transport via PEP:Pyr PTS, periplasmatic
   Maltose [periplasm] + Phosphoenolpyruvate [cytosol] → Maltose 6-phosphate [cytosol] + Pyruvate [cytosol]

717. (S)-malate(2-) diffusion extracellular to periplasm
   L-malate [extracellular space] ⇌ L-malate [periplasm]

718. Malate transport via proton symport (2 H), periplasmatic
   2 proton [periplasm] + L-malate [periplasm] → 2 proton [cytosol] + L-malate [cytosol]

719. L-malate reversible transport via proton symport, periplasmatic
   proton [periplasm] + L-malate [periplasm] ⇌ proton [cytosol] + L-malate [cytosol]

720. D-Mannose 6-phosphate diffusion extracellular to periplasm
   D-Mannose 6-phosphate [extracellular space] ⇌ D-Mannose 6-phosphate [periplasm]

721. Mannose-6-phosphate transport via phosphate antiport, periplasmatic
   D-Mannose 6-phosphate [periplasm] + 2 hydrogenphosphate [cytosol] → D-Mannose 6-phosphate [cytosol] + 2 hydrogenphosphate [periplasm]

722. mannotriose (beta-1,4) diffusion extracellular to periplasm
   mannotriose (beta-1,4) [extracellular space] ⇌ mannotriose (beta-1,4) [periplasm]

723. mannotriose transport via ABC transporter, periplasmatic
   ATP [cytosol] + Water [cytosol] + mannotriose (beta-1,4) [periplasm] → ADP [cytosol] + proton [cytosol] + mannotriose (beta-1,4) [cytosol] + hydrogenphosphate [cytosol]

724. D-Mannose diffusion extracellular to periplasm
   D-Mannose [extracellular space] ⇌ D-Mannose [periplasm]

725. mannose transport via ABC transporter, periplasmatic
   ATP [cytosol] + Water [cytosol] + D-Mannose [periplasm] → ADP [cytosol] + proton [cytosol] + D-Mannose [cytosol] + hydrogenphosphate [cytosol]

726. D-mannose transport via PEP:Pyr PTS, periplasmatic
   D-Mannose [periplasm] + Phosphoenolpyruvate [cytosol] → D-Mannose 6-phosphate [cytosol] + Pyruvate [cytosol]

727. Midazolam-Glucuronide diffusion extracellular to periplasm
   Midazolam-Glucuronide [extracellular space] ⇌ Midazolam-Glucuronide [periplasm]

728. Glucuronate transport in via proton symport Midazolam-glucuronide, periplasmatic
   proton [periplasm] + Midazolam-Glucuronide [periplasm] → proton [cytosol] + Midazolam-Glucuronide [cytosol]

729. Midazolam Glucuronide diffusion extracellular to periplasm
   Midazolam Glucuronide [extracellular space] ⇌ Midazolam Glucuronide [periplasm]

730. Glucuronate transport in via proton symport Midazolam Glucuronide, periplasmatic
   proton [periplasm] + Midazolam Glucuronide [periplasm] → proton [cytosol] + Midazolam Glucuronide [cytosol]

731. beta-glucuronidase reaction product export Midazolam, periplasmatic
   Midazolam [cytosol] → Midazolam [periplasm]

732. Midazolam diffusion extracellular to periplasm
   Midazolam [extracellular space] ⇌ Midazolam [periplasm]

733. Melibiose diffusion extracellular to periplasm
   Melibiose [extracellular space] ⇌ Melibiose [periplasm]

734. Melibiose transport in via symport, reversible, periplasmatic
   proton [periplasm] + Melibiose [periplasm] ⇌ proton [cytosol] + Melibiose [cytosol]

735. methanol diffusion extracellular to periplasm
   methanol [extracellular space] ⇌ methanol [periplasm]

736. L-methionyl-L-alanine diffusion extracellular to periplasm
   L-methionyl-L-alanine [extracellular space] ⇌ L-methionyl-L-alanine [periplasm]

737. L-methionyl-L-alanine transport via ABC system, periplasmatic
   ATP [cytosol] + Water [cytosol] + L-methionyl-L-alanine [periplasm] → ADP [cytosol] + proton [cytosol] + L-methionyl-L-alanine [cytosol] + hydrogenphosphate [cytosol]

738. L-methionine-R-sulfoxide diffusion extracellular to periplasm
   L-methionine-R-sulfoxide [extracellular space] ⇌ L-methionine-R-sulfoxide [periplasm]

739. L-methionine R-oxide transport via ABC system, periplasmatic
   ATP [cytosol] + Water [cytosol] + L-methionine-R-sulfoxide [periplasm] → ADP [cytosol] + proton [cytosol] + L-methionine-R-sulfoxide [cytosol] + hydrogenphosphate [cytosol]

740. L-Methionine Sulfoxide diffusion extracellular to periplasm
   L-Methionine Sulfoxide [extracellular space] ⇌ L-Methionine Sulfoxide [periplasm]

741. L-methionine S-oxide transport via ABC system, periplasmatic
   ATP [cytosol] + Water [cytosol] + L-Methionine Sulfoxide [periplasm] → ADP [cytosol] + proton [cytosol] + L-Methionine Sulfoxide [cytosol] + hydrogenphosphate [cytosol]

742. D-Methionine diffusion extracellular to periplasm
   D-Methionine [extracellular space] ⇌ D-Methionine [periplasm]

743. D-methionine transport via ABC system, periplasmatic
   ATP [cytosol] + Water [cytosol] + D-Methionine [periplasm] → ADP [cytosol] + proton [cytosol] + D-Methionine [cytosol] + hydrogenphosphate [cytosol]

744. L-methionine diffusion extracellular to periplasm
   L-methionine [extracellular space] ⇌ L-methionine [periplasm]

745. L-methionine transport via ABC system, periplasmatic
   ATP [cytosol] + Water [cytosol] + L-methionine [periplasm] → ADP [cytosol] + proton [cytosol] + L-methionine [cytosol] + hydrogenphosphate [cytosol]

746. magnesium diffusion extracellular to periplasm
   magnesium [extracellular space] ⇌ magnesium [periplasm]

747. magnesium transport via ABC system, periplasmatic
   ATP [cytosol] + Water [cytosol] + magnesium [periplasm] → ADP [cytosol] + proton [cytosol] + magnesium [cytosol] + hydrogenphosphate [cytosol]

748. magnesium transport in/out via permease (no H+), periplasmatic
   magnesium [cytosol] ⇌ magnesium [periplasm]

749. Misonidazole Glucuronide diffusion extracellular to periplasm
   Misonidazole Glucuronide [extracellular space] ⇌ Misonidazole Glucuronide [periplasm]

750. Glucuronate transport in via proton symport Misonidazole Glucuronide, periplasmatic
   proton [periplasm] + Misonidazole Glucuronide [periplasm] → proton [cytosol] + Misonidazole Glucuronide [cytosol]

751. beta-glucuronidase reaction product export Misonidazole, periplasmatic
   Misonidazole [cytosol] → Misonidazole [periplasm]

752. Misonidazole diffusion extracellular to periplasm
   Misonidazole [extracellular space] ⇌ Misonidazole [periplasm]

753. Menaquinone Secretion/ Uptake (Menaquinone 8), periplasmatic
   Menaquinone 8 [cytosol] ⇌ Menaquinone 8 [periplasm]

754. Menaquinone 8 diffusion extracellular to periplasm
   Menaquinone 8 [extracellular space] ⇌ Menaquinone 8 [periplasm]

755. Mn2+ diffusion extracellular to periplasm
   Mn2+ [extracellular space] ⇌ Mn2+ [periplasm]

756. manganese transport in via proton symport, periplasmatic
   proton [periplasm] + Mn2+ [periplasm] → proton [cytosol] + Mn2+ [cytosol]

757. D-Mannitol diffusion extracellular to periplasm
   D-Mannitol [extracellular space] ⇌ D-Mannitol [periplasm]

758. mannitol transport via PEP:Pyr PTS, periplasmatic
   D-Mannitol [periplasm] + Phosphoenolpyruvate [cytosol] → D-Mannitol 1-phosphate [cytosol] + Pyruvate [cytosol]

759. 3-(n-Morpholino)Propanesulfonic Acid diffusion extracellular to periplasm
   3-(n-Morpholino)Propanesulfonic Acid [extracellular space] ⇌ 3-(n-Morpholino)Propanesulfonic Acid [periplasm]

760. MOPS transport via ABC system, periplasmatic
   ATP [cytosol] + Water [cytosol] + 3-(n-Morpholino)Propanesulfonic Acid [periplasm] → ADP [cytosol] + proton [cytosol] + 3-(n-Morpholino)Propanesulfonic Acid [cytosol] + hydrogenphosphate [cytosol]

761. Menaquinone 7 secretion, periplasmatic
   Menaquinone 7 [cytosol] → Menaquinone 7 [periplasm]

762. Menaquinone 7 diffusion extracellular to periplasm
   Menaquinone 7 [extracellular space] ⇌ Menaquinone 7 [periplasm]

763. Morphine 3-Glucuronide diffusion extracellular to periplasm
   Morphine 3-Glucuronide [extracellular space] ⇌ Morphine 3-Glucuronide [periplasm]

764. Glucuronate transport in via proton symport Morphine 3-Glucuronide, periplasmatic
   proton [periplasm] + Morphine 3-Glucuronide [periplasm] → proton [cytosol] + Morphine 3-Glucuronide [cytosol]

765. Morphine 6-Glucuronide diffusion extracellular to periplasm
   Morphine 6-Glucuronide [extracellular space] ⇌ Morphine 6-Glucuronide [periplasm]

766. Glucuronate transport in via proton symport Morphine 6-Glucuronide, periplasmatic
   proton [periplasm] + Morphine 6-Glucuronide [periplasm] → proton [cytosol] + Morphine 6-Glucuronide [cytosol]

767. beta-glucuronidase reaction product export Morphine, periplasmatic
   Morphine [cytosol] → Morphine [periplasm]

768. Morphine diffusion extracellular to periplasm
   Morphine [extracellular space] ⇌ Morphine [periplasm]

769. methanesulfonate diffusion extracellular to periplasm
   methanesulfonate [extracellular space] ⇌ methanesulfonate [periplasm]

770. methanesulfonate transport via ABC system (periplasm), periplasmatic
   ATP [cytosol] + Water [cytosol] + methanesulfonate [periplasm] → ADP [cytosol] + proton [cytosol] + methanesulfonate [cytosol] + hydrogenphosphate [cytosol]

771. Transport of Thf, Extracellular , periplasmatic
   5-Methyltetrahydrofolate [cytosol] → 5-Methyltetrahydrofolate [periplasm]

772. Metronidazole Beta-D-Glucuronide diffusion extracellular to periplasm
   Metronidazole Beta-D-Glucuronide [extracellular space] ⇌ Metronidazole Beta-D-Glucuronide [periplasm]

773. Glucuronate transport in via proton symport Metronidazole Beta-D-Glucuronide, periplasmatic
   proton [periplasm] + Metronidazole Beta-D-Glucuronide [periplasm] → proton [cytosol] + Metronidazole Beta-D-Glucuronide [cytosol]

774. beta-glucuronidase reaction product export Metronidazole, periplasmatic
   Metronidazole [cytosol] → Metronidazole [periplasm]

775. Metronidazole diffusion extracellular to periplasm
   Metronidazole [extracellular space] ⇌ Metronidazole [periplasm]

776. Sodium diffusion extracellular to periplasm
   Sodium [extracellular space] ⇌ Sodium [periplasm]

777. Nicotinic acid transport by proton symport reversible, periplasmatic
   proton [cytosol] + Nicotinate [cytosol] ⇌ proton [periplasm] + Nicotinate [periplasm]

778. Nicotinate diffusion extracellular to periplasm
   Nicotinate [extracellular space] ⇌ Nicotinate [periplasm]

779. Sodium Proton Antiporter (H:Na Is 1:1), periplasmatic
   proton [periplasm] + Sodium [cytosol] ⇌ proton [cytosol] + Sodium [periplasm]

780. Nicotinamide transport by proton symport reversible, periplasmatic
   proton [cytosol] + Nicotinamide [cytosol] ⇌ proton [periplasm] + Nicotinamide [periplasm]

781. Nicotinamide diffusion extracellular to periplasm
   Nicotinamide [extracellular space] ⇌ Nicotinamide [periplasm]

782. Nitrosochloramphenicol diffusion extracellular to periplasm
   Nitrosochloramphenicol [extracellular space] ⇌ Nitrosochloramphenicol [periplasm]

783. Transport of Ammonium ion, periplasmatic
   Ammonium [periplasm] ⇌ Ammonium [cytosol]

784. Ammonium diffusion extracellular to periplasm
   Ammonium [extracellular space] ⇌ Ammonium [periplasm]

785. NMN diffusion extracellular to periplasm
   NMN [extracellular space] ⇌ NMN [periplasm]

786. NMN permease, periplasmatic
   NMN [periplasm] → NMN [cytosol]

787. Nitrite diffusion extracellular to periplasm
   Nitrite [extracellular space] ⇌ Nitrite [periplasm]

788. nitrite transport in via proton symport, irreversible, periplasmatic
   proton [periplasm] + Nitrite [periplasm] → proton [cytosol] + Nitrite [cytosol]

789. Nitrate diffusion extracellular to periplasm
   Nitrate [extracellular space] ⇌ Nitrate [periplasm]

790. nitrate transport via ABC system, periplasmatic, EC 3.6.3.26
   ATP [cytosol] + Water [cytosol] + Nitrate [periplasm] → ADP [cytosol] + proton [cytosol] + Nitrate [cytosol] + hydrogenphosphate [cytosol]

791. nitrate transport in via proton symport, periplasmatic
   proton [periplasm] + Nitrate [periplasm] → proton [cytosol] + Nitrate [cytosol]

792. Nisoldipine (M5) Glucuronide diffusion extracellular to periplasm
   Nisoldipine (M5) Glucuronide [extracellular space] ⇌ Nisoldipine (M5) Glucuronide [periplasm]

793. Glucuronate transport in via proton symport Nisoldipine (M5) Glucuronide, periplasmatic
   proton [periplasm] + Nisoldipine (M5) Glucuronide [periplasm] → proton [cytosol] + Nisoldipine (M5) Glucuronide [cytosol]

794. beta-glucuronidase reaction product export Nisoldipine (M5), periplasmatic
   Nisoldipine (M5) [cytosol] → Nisoldipine (M5) [periplasm]

795. Nisoldipine (M5) diffusion extracellular to periplasm
   Nisoldipine (M5) [extracellular space] ⇌ Nisoldipine (M5) [periplasm]

796. Norverapamil Glucuronide diffusion extracellular to periplasm
   Norverapamil Glucuronide [extracellular space] ⇌ Norverapamil Glucuronide [periplasm]

797. Glucuronate transport in via proton symport Norverapamil Glucuronide, periplasmatic
   proton [periplasm] + Norverapamil Glucuronide [periplasm] → proton [cytosol] + Norverapamil Glucuronide [cytosol]

798. Norverapamil diffusion extracellular to periplasm
   Norverapamil [extracellular space] ⇌ Norverapamil [periplasm]

799. Nitrazepam, Benzalin, Neozepam diffusion extracellular to periplasm
   Nitrazepam, Benzalin, Neozepam [extracellular space] ⇌ Nitrazepam, Benzalin, Neozepam [periplasm]

800. N-Hydroxylated Phenacetin Glucuronide diffusion extracellular to periplasm
   N-Hydroxylated Phenacetin Glucuronide [extracellular space] ⇌ N-Hydroxylated Phenacetin Glucuronide [periplasm]

801. Glucuronate transport in via proton symport N-Hydroxylated Phenacetin Glucuronide, periplasmatic
   N-Hydroxylated Phenacetin Glucuronide [periplasm] + proton [periplasm] → N-Hydroxylated Phenacetin Glucuronide [cytosol] + proton [cytosol]

802. beta-glucuronidase reaction product export N-Hydroxylated Phenacetin, periplasmatic
   N-Hydroxylated Phenacetin [cytosol] → N-Hydroxylated Phenacetin [periplasm]

803. N-Hydroxylated Phenacetin diffusion extracellular to periplasm
   N-Hydroxylated Phenacetin [extracellular space] ⇌ N-Hydroxylated Phenacetin [periplasm]

804. O2 transport in via diffusion, periplasmatic
   O2 [periplasm] → O2 [cytosol]

805. O2 diffusion extracellular to periplasm
   O2 [extracellular space] ⇌ O2 [periplasm]

806. octadecanoate (n-C18:0) diffusion extracellular to periplasm
   octadecanoate (n-C18:0) [extracellular space] ⇌ octadecanoate (n-C18:0) [periplasm]

807. Octadecanoate transport via proton symport, periplasmatic
   proton [periplasm] + octadecanoate (n-C18:0) [periplasm] → proton [cytosol] + octadecanoate (n-C18:0) [cytosol]

808. O-Desmethylepigalantamine Glucuronide diffusion extracellular to periplasm
   O-Desmethylepigalantamine Glucuronide [extracellular space] ⇌ O-Desmethylepigalantamine Glucuronide [periplasm]

809. Glucuronate transport in via proton symport O-Desmethylepigalantamine Glucuronide, periplasmatic
   proton [periplasm] + O-Desmethylepigalantamine Glucuronide [periplasm] → proton [cytosol] + O-Desmethylepigalantamine Glucuronide [cytosol]

810. beta-glucuronidase reaction product export O-Desmethylepigalantamine, periplasmatic
   O-Desmethylepigalantamine [cytosol] → O-Desmethylepigalantamine [periplasm]

811. O-Desmethylepigalantamine diffusion extracellular to periplasm
   O-Desmethylepigalantamine [extracellular space] ⇌ O-Desmethylepigalantamine [periplasm]

812. O-Desmethylgalantamine Glucuronide diffusion extracellular to periplasm
   O-Desmethylgalantamine Glucuronide [extracellular space] ⇌ O-Desmethylgalantamine Glucuronide [periplasm]

813. Glucuronate transport in via proton symport O-Desmethylgalantamine Glucuronide, periplasmatic
   proton [periplasm] + O-Desmethylgalantamine Glucuronide [periplasm] → proton [cytosol] + O-Desmethylgalantamine Glucuronide [cytosol]

814. beta-glucuronidase reaction product export O-Desmethylgalantamine, periplasmatic
   O-Desmethylgalantamine [cytosol] → O-Desmethylgalantamine [periplasm]

815. O-Desmethylgalantamine diffusion extracellular to periplasm
   O-Desmethylgalantamine [extracellular space] ⇌ O-Desmethylgalantamine [periplasm]

816. Etravarine Monohydroxylated Glucuronide (M7) diffusion extracellular to periplasm
   Etravarine Monohydroxylated Glucuronide (M7) [extracellular space] ⇌ Etravarine Monohydroxylated Glucuronide (M7) [periplasm]

817. Glucuronate transport in via proton symport Etravarine Monohydroxylated Glucuronide (M7), periplasmatic
   proton [periplasm] + Etravarine Monohydroxylated Glucuronide (M7) [periplasm] → proton [cytosol] + Etravarine Monohydroxylated Glucuronide (M7) [cytosol]

818. beta-glucuronidase reaction product export Etravarine Monohydroxylated (M1  M2  M3), periplasmatic
   Etravarine Monohydroxylated (M1, M2, M3) [cytosol] → Etravarine Monohydroxylated (M1, M2, M3) [periplasm]

819. Etravarine Monohydroxylated (M1, M2, M3) diffusion extracellular to periplasm
   Etravarine Monohydroxylated (M1, M2, M3) [extracellular space] ⇌ Etravarine Monohydroxylated (M1, M2, M3) [periplasm]

820. Phenobarbital O-Glucuronide diffusion extracellular to periplasm
   Phenobarbital O-Glucuronide [extracellular space] ⇌ Phenobarbital O-Glucuronide [periplasm]

821. Glucuronate transport in via proton symport Phenobarbital O-Glucuronide, periplasmatic
   proton [periplasm] + Phenobarbital O-Glucuronide [periplasm] → proton [cytosol] + Phenobarbital O-Glucuronide [cytosol]

822. beta-glucuronidase reaction product export P-Hydroxyphenobarbital, periplasmatic
   P-Hydroxyphenobarbital [cytosol] → P-Hydroxyphenobarbital [periplasm]

823. P-Hydroxyphenobarbital diffusion extracellular to periplasm
   P-Hydroxyphenobarbital [extracellular space] ⇌ P-Hydroxyphenobarbital [periplasm]

824. Oxalate secretion by diffusion, periplasmatic
   oxalate(2-) [cytosol] → oxalate(2-) [periplasm]

825. oxalate(2-) diffusion extracellular to periplasm
   oxalate(2-) [extracellular space] ⇌ oxalate(2-) [periplasm]

826. phenylacetate diffusion extracellular to periplasm
   phenylacetate [extracellular space] ⇌ phenylacetate [periplasm]

827. phenylacetate transport in via proton symporter, periplasmatic
   proton [periplasm] + phenylacetate [periplasm] ⇌ proton [cytosol] + phenylacetate [cytosol]

828. Lead diffusion extracellular to periplasm
   Lead [extracellular space] ⇌ Lead [periplasm]

829. Lead (Pb+2) ABC transporter, periplasmatic
   ATP [cytosol] + Water [cytosol] + Lead [cytosol] → ADP [cytosol] + proton [cytosol] + Lead [periplasm] + hydrogenphosphate [cytosol]

830. Protoheme diffusion extracellular to periplasm
   Protoheme [extracellular space] ⇌ Protoheme [periplasm]

831. Heme transport via ABC system, periplasmatic
   ATP [cytosol] + Water [cytosol] + Protoheme [periplasm] → ADP [cytosol] + proton [cytosol] + Protoheme [cytosol] + hydrogenphosphate [cytosol]

832. L-phenylalanine diffusion extracellular to periplasm
   L-phenylalanine [extracellular space] ⇌ L-phenylalanine [periplasm]

833. L-phenylalanine reversible transport via proton symport, periplasmatic
   proton [periplasm] + L-phenylalanine [periplasm] ⇌ proton [cytosol] + L-phenylalanine [cytosol]

834. 3-(3-Hydroxyphenyl)Propionate Glucuronide diffusion extracellular to periplasm
   3-(3-Hydroxyphenyl)Propionate Glucuronide [extracellular space] ⇌ 3-(3-Hydroxyphenyl)Propionate Glucuronide [periplasm]

835. Glucuronate transport in via proton symport 3-(3-Hydroxyphenyl)Propionate Glucuronide, periplasmatic
   proton [periplasm] + 3-(3-Hydroxyphenyl)Propionate Glucuronide [periplasm] → proton [cytosol] + 3-(3-Hydroxyphenyl)Propionate Glucuronide [cytosol]

836. beta-glucuronidase reaction product export 3-(3-hydroxyphenyl)propionate, periplasmatic
   p-hydroxyphenylpropionic acid [cytosol] → p-hydroxyphenylpropionic acid [periplasm]

837. p-hydroxyphenylpropionic acid diffusion extracellular to periplasm
   p-hydroxyphenylpropionic acid [extracellular space] ⇌ p-hydroxyphenylpropionic acid [periplasm]

838. Phenacetin Glucuronide diffusion extracellular to periplasm
   Phenacetin Glucuronide [extracellular space] ⇌ Phenacetin Glucuronide [periplasm]

839. Glucuronate transport in via proton symport Phenacetin Glucuronide, periplasmatic
   proton [periplasm] + Phenacetin Glucuronide [periplasm] → proton [cytosol] + Phenacetin Glucuronide [cytosol]

840. phosphate transport via ABC system, periplasmatic
   ATP [cytosol] + Water [cytosol] + hydrogenphosphate [periplasm] → ADP [cytosol] + proton [cytosol] + 2 hydrogenphosphate [cytosol]

841. PIt6b irreversible, periplasmatic
   proton [periplasm] + hydrogenphosphate [periplasm] → proton [cytosol] + hydrogenphosphate [cytosol]

842. PIt7ir, periplasmatic
   3 Sodium [periplasm] + hydrogenphosphate [periplasm] → 3 Sodium [cytosol] + hydrogenphosphate [cytosol]

843. hydrogenphosphate diffusion extracellular to periplasm
   hydrogenphosphate [extracellular space] ⇌ hydrogenphosphate [periplasm]

844. Propionate transport via proton symport reversible, periplasmatic
   proton [cytosol] + Propionate [cytosol] ⇌ proton [periplasm] + Propionate [periplasm]

845. propionate diffusion extracellular to periplasm
   Propionate [extracellular space] ⇌ Propionate [periplasm]

846. Diphosphate exporter, periplasmatic
   Diphosphate [cytosol] → Diphosphate [periplasm]

847. Diphosphate diffusion extracellular to periplasm
   Diphosphate [extracellular space] ⇌ Diphosphate [periplasm]

848. Phenylpropanoate diffusion extracellular to periplasm
   Phenylpropanoate [extracellular space] ⇌ Phenylpropanoate [periplasm]

849. 3-phenylpropionate transport via proton symport, reversible, periplasmatic
   proton [periplasm] + Phenylpropanoate [periplasm] ⇌ proton [cytosol] + Phenylpropanoate [cytosol]

850. Probenecid Acyl Beta-D-Glucuronide diffusion extracellular to periplasm
   Probenecid Acyl Beta-D-Glucuronide [extracellular space] ⇌ Probenecid Acyl Beta-D-Glucuronide [periplasm]

851. Glucuronate transport in via proton symport Probenecid Acyl Beta-D-Glucuronide, periplasmatic
   proton [periplasm] + Probenecid Acyl Beta-D-Glucuronide [periplasm] → proton [cytosol] + Probenecid Acyl Beta-D-Glucuronide [cytosol]

852. beta-glucuronidase reaction product export Probenecid, periplasmatic
   Probenecid [cytosol] → Probenecid [periplasm]

853. Probenecid diffusion extracellular to periplasm
   Probenecid [extracellular space] ⇌ Probenecid [periplasm]

854. Prontosil Glucuronide diffusion extracellular to periplasm
   Prontosil Glucuronide [extracellular space] ⇌ Prontosil Glucuronide [periplasm]

855. Glucuronate transport in via proton symport Prontosil Glucuronide, periplasmatic
   proton [periplasm] + Prontosil Glucuronide [periplasm] → proton [cytosol] + Prontosil Glucuronide [cytosol]

856. beta-glucuronidase reaction product export Prontosil, periplasmatic
   Prontosil [cytosol] → Prontosil [periplasm]

857. Prontosil diffusion extracellular to periplasm
   Prontosil [extracellular space] ⇌ Prontosil [periplasm]

858. Propranolol Glucuronide diffusion extracellular to periplasm
   Propranolol Glucuronide [extracellular space] ⇌ Propranolol Glucuronide [periplasm]

859. Glucuronate transport in via proton symport Propranolol Glucuronide, periplasmatic
   proton [periplasm] + Propranolol Glucuronide [periplasm] → proton [cytosol] + Propranolol Glucuronide [cytosol]

860. beta-glucuronidase reaction product export Propranolol, periplasmatic
   Propranolol [cytosol] → Propranolol [periplasm]

861. Propranolol diffusion extracellular to periplasm
   Propranolol [extracellular space] ⇌ Propranolol [periplasm]

862. L-proline diffusion extracellular to periplasm
   L-proline [extracellular space] ⇌ L-proline [periplasm]

863. Transport of Proline via Pat4, periplasmatic
   L-proline [periplasm] ⇌ L-proline [cytosol]

864. L-proline transport via ABC system, periplasmatic
   ATP [cytosol] + Water [cytosol] + L-proline [periplasm] → ADP [cytosol] + proton [cytosol] + hydrogenphosphate [cytosol] + L-proline [cytosol]

865. L proline transport in via proton symport, periplasmatic
   proton [periplasm] + L-proline [periplasm] → proton [cytosol] + L-proline [cytosol]

866. Na+/Proline-L Symporter, periplasmatic
   Sodium [periplasm] + L-proline [periplasm] → Sodium [cytosol] + L-proline [cytosol]

867. Paroxetine Mii Glucuronide diffusion extracellular to periplasm
   Paroxetine Mii Glucuronide [extracellular space] ⇌ Paroxetine Mii Glucuronide [periplasm]

868. Glucuronate transport in via proton symport Paroxetine Mii Glucuronide, periplasmatic
   proton [periplasm] + Paroxetine Mii Glucuronide [periplasm] → proton [cytosol] + Paroxetine Mii Glucuronide [cytosol]

869. beta-glucuronidase reaction product export Paroxetine Mii, periplasmatic
   Paroxetine Mii [cytosol] → Paroxetine Mii [periplasm]

870. Paroxetine Mii diffusion extracellular to periplasm
   Paroxetine Mii [extracellular space] ⇌ Paroxetine Mii [periplasm]

871. Paroxetine Mi Glucuronide diffusion extracellular to periplasm
   Paroxetine Mi Glucuronide [extracellular space] ⇌ Paroxetine Mi Glucuronide [periplasm]

872. Glucuronate transport in via proton symport Paroxetine Mi Glucuronide, periplasmatic
   proton [periplasm] + Paroxetine Mi Glucuronide [periplasm] → proton [cytosol] + Paroxetine Mi Glucuronide [cytosol]

873. beta-glucuronidase reaction product export Paroxetine Mi, periplasmatic
   Paroxetine Mi [cytosol] → Paroxetine Mi [periplasm]

874. Paroxetine Mi diffusion extracellular to periplasm
   Paroxetine Mi [extracellular space] ⇌ Paroxetine Mi [periplasm]

875. pitavastatin-glucuronide diffusion extracellular to periplasm
   pitavastatin-glucuronide [extracellular space] ⇌ pitavastatin-glucuronide [periplasm]

876. Glucuronate transport in via proton symport pitavastatin-glucuronide, periplasmatic
   proton [periplasm] + pitavastatin-glucuronide [periplasm] → proton [cytosol] + pitavastatin-glucuronide [cytosol]

877. beta-glucuronidase reaction product export pitavastatin, periplasmatic
   pitavastatin [cytosol] → pitavastatin [periplasm]

878. pitavastatin diffusion extracellular to periplasm
   pitavastatin [extracellular space] ⇌ pitavastatin [periplasm]

879. pravastatin glucuronide diffusion extracellular to periplasm
   pravastatin glucuronide [extracellular space] ⇌ pravastatin glucuronide [periplasm]

880. Glucuronate transport in via proton symport pravastatin glucuronide, periplasmatic
   proton [periplasm] + pravastatin glucuronide [periplasm] → proton [cytosol] + pravastatin glucuronide [cytosol]

881. beta-glucuronidase reaction product export pravastatin, periplasmatic
   pravastatin [cytosol] → pravastatin [periplasm]

882. pravastatin diffusion extracellular to periplasm
   pravastatin [extracellular space] ⇌ pravastatin [periplasm]

883. Pyridoxamine diffusion extracellular to periplasm
   Pyridoxamine [extracellular space] ⇌ Pyridoxamine [periplasm]

884. Pyridoxamine transport via ECF transporter, periplasmatic
   ATP [cytosol] + Water [cytosol] + Pyridoxamine [periplasm] → ADP [cytosol] + proton [cytosol] + hydrogenphosphate [cytosol] + Pyridoxamine [cytosol]

885. Pyridoxine diffusion extracellular to periplasm
   Pyridoxine [extracellular space] ⇌ Pyridoxine [periplasm]

886. Pyridoxine transport via ECF transporter, periplasmatic
   ATP [cytosol] + Water [cytosol] + Pyridoxine [periplasm] → ADP [cytosol] + proton [cytosol] + hydrogenphosphate [cytosol] + Pyridoxine [cytosol]

887. Pyridoxal diffusion extracellular to periplasm
   Pyridoxal [extracellular space] ⇌ Pyridoxal [periplasm]

888. Pyridoxal transport via ECF transporter, periplasmatic
   ATP [cytosol] + Water [cytosol] + Pyridoxal [periplasm] → ADP [cytosol] + proton [cytosol] + hydrogenphosphate [cytosol] + Pyridoxal [cytosol]

889. Lactam N-Glucuronide Of R406 diffusion extracellular to periplasm
   Lactam N-Glucuronide Of R406 [extracellular space] ⇌ Lactam N-Glucuronide Of R406 [periplasm]

890. Glucuronate transport in via proton symport Lactam N-Glucuronide Of R406, periplasmatic
   proton [periplasm] + Lactam N-Glucuronide Of R406 [periplasm] → proton [cytosol] + Lactam N-Glucuronide Of R406 [cytosol]

891. beta-glucuronidase reaction product export R406, periplasmatic
   R406 [cytosol] → R406 [periplasm]

892. R406 diffusion extracellular to periplasm
   R406 [extracellular space] ⇌ R406 [periplasm]

893. Glucuronide R529 diffusion extracellular to periplasm
   Glucuronide R529 [extracellular space] ⇌ Glucuronide R529 [periplasm]

894. Glucuronate transport in via proton symport Glucuronide R529, periplasmatic
   proton [periplasm] + Glucuronide R529 [periplasm] → proton [cytosol] + Glucuronide R529 [cytosol]

895. beta-glucuronidase reaction product export R529, periplasmatic
   R529 [cytosol] → R529 [periplasm]

896. R529 diffusion extracellular to periplasm
   R529 [extracellular space] ⇌ R529 [periplasm]

897. R788 (Fostamatinib) diffusion extracellular to periplasm
   R788 (Fostamatinib) [extracellular space] ⇌ R788 (Fostamatinib) [periplasm]

898. regorafenib-N-?î?Ö-glucuronide diffusion extracellular to periplasm
   regorafenib-N-ß-glucuronide [extracellular space] ⇌ regorafenib-N-ß-glucuronide [periplasm]

899. Glucuronate transport in via proton symport regorafenib-glucuronide, periplasmatic
   proton [periplasm] + regorafenib-N-ß-glucuronide [periplasm] → proton [cytosol] + regorafenib-N-ß-glucuronide [cytosol]

900. beta-glucuronidase reaction product export regorafenib, periplasmatic
   Regorafenib [cytosol] → Regorafenib [periplasm]

901. Regorafenib diffusion extracellular to periplasm
   Regorafenib [extracellular space] ⇌ Regorafenib [periplasm]

902. Repaglinide Acyl-Beta-D-Glucuronide diffusion extracellular to periplasm
   Repaglinide Acyl-Beta-D-Glucuronide [extracellular space] ⇌ Repaglinide Acyl-Beta-D-Glucuronide [periplasm]

903. Glucuronate transport in via proton symport Repaglinide Acyl-Beta-D-Glucuronide, periplasmatic
   proton [periplasm] + Repaglinide Acyl-Beta-D-Glucuronide [periplasm] → proton [cytosol] + Repaglinide Acyl-Beta-D-Glucuronide [cytosol]

904. beta-glucuronidase reaction product export Repaglinide, periplasmatic
   Repaglinide [cytosol] → Repaglinide [periplasm]

905. Repaglinide diffusion extracellular to periplasm
   Repaglinide [extracellular space] ⇌ Repaglinide [periplasm]

906. Riboflavin diffusion extracellular to periplasm
   Riboflavin [extracellular space] ⇌ Riboflavin [periplasm]

907. riboflavin transport in via proton symport reversible, periplasmatic
   proton [periplasm] + Riboflavin [periplasm] ⇌ proton [cytosol] + Riboflavin [cytosol]

908. D-ribose diffusion extracellular to periplasm
   D-ribose [extracellular space] ⇌ D-ribose [periplasm]

909. D-ribose transport via ABC system, periplasmatic, EC 3.6.3.17
   ATP [cytosol] + Water [cytosol] + D-ribose [periplasm] → ADP [cytosol] + proton [cytosol] + hydrogenphosphate [cytosol] + D-ribose [cytosol]

910. D-ribose transport out via ABC system, periplasmatic
   ATP [cytosol] + Water [cytosol] + D-ribose [cytosol] → ADP [cytosol] + proton [cytosol] + hydrogenphosphate [cytosol] + D-ribose [periplasm]

911. L-Rhamnose diffusion extracellular to periplasm
   L-Rhamnose [extracellular space] ⇌ L-Rhamnose [periplasm]

912. L-rhamnose transport via proton symport, periplasmatic
   proton [periplasm] + L-Rhamnose [periplasm] ⇌ proton [cytosol] + L-Rhamnose [cytosol]

913. SKF 104557 Carbamyl Glucuronide diffusion extracellular to periplasm
   SKF 104557 Carbamyl Glucuronide [extracellular space] ⇌ SKF 104557 Carbamyl Glucuronide [periplasm]